One subsystem of 1235800.0 (lanl/friendlyNets), a genome-scale metabolic model of Lachnospiraceae bacterium 10-1: 13 reactions and 7 genes.
The model file names no subsystems; reactions are grouped by the subsystem or pathway that their identifiers have in BiGG, VMH, KEGG or MetaCyc, so a group may be only a fragment of its pathway.

reaction | equation | compartment | EC | gene rule | PMID
L-aspartate-4-semialdehyde hydro-lyase [adding pyruvate and cyclizing; (2S,4S)-4-hydroxy-2,3,4,5-tetrahydrodipicolinate-forming] | Pyruvate + L-Aspartate4-semialdehyde ⇌ (2S,4S)-4-Hydroxy-2,3,4,5-tetrahydrodipicolinate + H2O + H+ | cytosol | 4.3.3.7 | EOS77631.1 | -
2,3,4,5-tetrahydrodipicolinate:NADP+ 4-oxidoreductase | H2O + NADP + tetrahydrodipicolinate ⇌ NADPH + H+ + (2S,4S)-4-Hydroxy-2,3,4,5-tetrahydrodipicolinate | cytosol | - | EOS77630.1 | -
2,3,4,5-tetrahydrodipicolinate:NAD+ 4-oxidoreductase | H2O + NAD + tetrahydrodipicolinate ⇌ NADH + H+ + (2S,4S)-4-Hydroxy-2,3,4,5-tetrahydrodipicolinate | cytosol | 1.17.1.8 | EOS77630.1 | -
rxn03012 | L-2-Amino-6-oxopimelate → H2O + H+ + tetrahydrodipicolinate | cytosol | 3.5.99.- | - | -
2,3,4,5-Tetrahydrodipicolinate:NADP+ oxidoreductase | NADP + tetrahydrodipicolinate ⇌ NADPH + H+ + Dihydrodipicolinate | cytosol | 1.3.1.26 | EOS77630.1 | -
Acetyl-CoA:L-2,3,4,5-tetrahydrodipicolinate N2-acetyltransferase | H2O + Acetyl-CoA + tetrahydrodipicolinate → CoA + L-2-Acetamido-6-oxopimelate | cytosol | 2.3.1.89 | - | -
Acetyl-L,L-diaminopimelate aminotransferase | L-2-Acetamido-6-oxopimelate + L-Glutamate → N-acetyl-LL-2,6-diaminopimelate + 2-Oxoglutarate | cytosol | 2.6.1.- | - | -
LL-2,6-diaminoheptanedioate:2-oxoglutarate aminotransferase | 2-Oxoglutarate + LL-2,6-Diaminopimelate → tetrahydrodipicolinate + H2O + L-Glutamate + H+ | cytosol | 2.6.1.83 | EOS76897.1 | -
N6-Acetyl-LL-2,6-diaminoheptanedioate amidohydrolase | H2O + N-acetyl-LL-2,6-diaminopimelate → Acetate + LL-2,6-Diaminopimelate | cytosol | 3.5.1.47 | - | -
LL-2,6-Diaminoheptanedioate 2-epimerase | LL-2,6-Diaminopimelate ⇌ meso-2,6-Diaminopimelate | cytosol | 5.1.1.7 | EOS76898.1 | -
UDP-N-acetylmuramoyl-L-alanyl-D-glutamate:(L)-meso-2,6-diaminoheptanedioate gamma-ligase (ADP-forming) | UDP-N-acetylmuramoyl-L-alanyl-D-glutamate + ATP + meso-2,6-Diaminopimelate → ADP + Phosphate + H+ + UDP-N-acetylmuramoyl-L-alanyl-D-gamma-glutamyl-meso-2-6-diaminopimelate | cytosol | 6.3.2.13 | EOS74760.1 | -
UDP-N-acetylmuramoyl-L-alanyl-D-glutamyl-meso-2,6-diaminoheptanedioate:D-alanyl-D-alanine ligase(ADP-forming) | ATP + Ala-Ala + UDP-N-acetylmuramoyl-L-alanyl-D-gamma-glutamyl-meso-2-6-diaminopimelate → ADP + Phosphate + H+ + UDP-N-acetylmuramoyl-L-alanyl-D-glutamyl-6-carboxy-L-lysyl-D-alanyl- D-alanine | cytosol | 6.3.2.10, 6.3.2.15 | EOS74362.1 | -
meso-2,6-diaminoheptanedioate carboxy-lyase (L-lysine-forming) | H+ + meso-2,6-Diaminopimelate → CO2 + L-Lysine | cytosol | 4.1.1.20 | EOS75111.1 | -

Genes: EOS76898.1, EOS74760.1, EOS75111.1, EOS76897.1, EOS74362.1, EOS77630.1, EOS77631.1

Subsystem: Lysine biosynthesis